Inositol phosphate metabolism in Lacticaseibacillus rhamnosus
Subsystem of Lactobacillus rhamnosus strain L156.4 (Tjmoutinho/Lactobacillus), a genome-scale metabolic model of Lacticaseibacillus rhamnosus. It holds 6 reactions and 7 genes.
The model file names no subsystems; reactions are grouped by the subsystem or pathway that their identifiers have in BiGG, VMH, KEGG or MetaCyc, so a group may be only a fragment of its pathway.

1. 1D-myo-Inositol 1-phosphate phosphohydrolase, EC 3.1.3.25
   H2O + Inositol 1-phosphate => Phosphate + L-Inositol  (cytosol)
   Genes: 47715_._248_._peg_._1049

2. ATP:1D-myo-inositol-1,3,4,6-tetrakisphosphate 5-phosphotransferase, EC 2.7.1.140
   ATP + Inositol 1,3,4,6-tetrakisphosphate <=> ADP + Inositol 1,3,4,5,6-pentakisphosphate  (cytosol)
   Genes: 47715_._248_._peg_._2665 or 47715_._248_._peg_._345 or 47715_._248_._peg_._56

3. 1D-myo-Inositol 4-phosphate phosphohydrolase, EC 3.1.3.25
   H2O + Inositol 4-phosphate => Phosphate + L-Inositol  (cytosol)
   Genes: 47715_._248_._peg_._1049

4. 2,4,6/3,5-Pentahydroxycyclohexanone hydro-lyase, EC 4.2.1.44
   2-Inosose => H2O + DKDI  (cytosol)
   Genes: 47715_._248_._peg_._2454

5. 3D-(3,5/4)-Trihydroxycyclohexane-1,2-dione acylhydrolase (decyclizing), EC 3.7.1.-, 3.7.1.22
   H2O + DKDI => H+ + 5-Deoxy glucuronic acid  (cytosol)
   Genes: 47715_._248_._peg_._2451

6. 5-Deoxy-glucuranate isomerase, EC 5.3.1.-
   5-Deoxy glucuronic acid <=> DKH  (cytosol)
   Genes: 47715_._248_._peg_._2449